GCA_000742135.1 (dienerlab/2026_strain_course): S-methyl-5-thio-alpha-D-ribose 1-phosphate degradation I
Organism: an organism or community that the file does not name
10 reactions and 5 genes.

- H2O + 2-Oxoglutaramate → NH3 + 2-Oxoglutarate in the cytosol. 2-Oxoglutaramate amidohydrolase (EC 3.5.1.3, 3.5.1.111), encoded by KN046818_1_684.
- H2O + 2-Oxosuccinamate → NH3 + Oxaloacetate in the cytosol. 2-Oxosuccinamate amidohydrolase (EC 3.5.1.3, 3.5.1.111), encoded by KN046818_1_684.
- methylthioribose-1-phosphate ⇌ methylthioribulose-1-phosphate in the cytosol. 5-Methylthio-5-deoxy-D-ribose-1-phosphate ketol-isomerase (EC 5.3.1.23), encoded by KN046818_1_1114.
- methylthioribulose-1-phosphate → H2O + 2,3-diketo5-methylthio-1-phosphopentane in the cytosol. S-Methyl-5-thio-D-ribulose-1-phosphate hydro-lyase (EC 4.2.1.109), encoded by KN046818_1_1122.
- H2O + 2,3-diketo5-methylthio-1-phosphopentane → Phosphate + 1,2-dihydroxy-3-keto-5-methylthiopentene in the cytosol. 5-(methylthio)-2,3-dioxopentyl-phosphate phosphohydrolase (isomerizing) (EC 3.1.3.87), encoded by KN046818_1_1132.
- O2 + 1,2-dihydroxy-3-keto-5-methylthiopentene → 2 H+ + Formate + 4-methylthio 2-oxobutyrate in the cytosol. 1,2-dihydroxy-5-(methylthio)pent-1-en-3-one:oxygen oxidoreductase (formate-forming) (EC 1.13.11.54), encoded by KN046818_1_1131.
- 2-Hydroxy-3-keto-5-methylthiopentenyl-1-phosphate → 2,3-diketo5-methylthio-1-phosphopentane in the cytosol. 2,3-diketo-5-methylthiopentyl-1-phosphate keto---enol-isomerase (EC 5.3.2.5), encoded by KN046818_1_1132.
- H2O + 2-Hydroxy-3-keto-5-methylthiopentenyl-1-phosphate → Phosphate + 1,2-dihydroxy-3-keto-5-methylthiopentene in the cytosol. 2-hydroxy-5-(methylthio)-3-oxopent-1-enyl phosphate phosphohydrolase (EC 3.1.3.87), encoded by KN046818_1_1132.
- H2O + Monoamide of a dicarboxylic acid ⇌ NH3 + Dicarboxylate in the cytosol. Monoamide of a dicarboxylic acid amidohydrolase (EC 3.5.1.3, 3.5.1.111), encoded by KN046818_1_684.
- 5-Deoxyribose-1-phosphate ⇌ 5-deoxy-D-ribulose-1-phosphate-c0 in the cytosol. S-methyl-5-thioribose-1-phosphate isomerase (EC 5.3.1.23), encoded by KN046818_1_1114.